AGORA2 Escherichia coli IAI1: Fructose and mannose metabolism
Organism: Escherichia coli IAI1
31 reactions and 51 genes.

1. Alditol:NADP+ 1-oxidoreductase
   Glycitol + NADP+ <=> Aldose + H+ + NADPH  (cytosol)
   Genes: WP_001058807.1

2. Alditol:NAD+ 1-oxidoreductase
   Glycitol + NAD+ <=> Aldose + H+ + NADH  (cytosol)
   Genes: WP_001058807.1

3. alpha-D-Glucose:NADP+ 1-oxidoreductase
   NADP+ + D-glucitol <=> D-glucose + H+ + NADPH  (cytosol)
   Genes: WP_001058807.1

4. xylose isomerase, EC 5.3.1.5
   D-glucose <=> D-Fructose  (cytosol)
   Genes: (ECIAI1_RS18635 or WP_001149592.1) or (ECIAI1_RS21140 or WP_000790009.1)
   MetaNetX MNXR93649

5. Hexokinase (D-Fructose:ATP), EC 2.7.1.1, 2.7.1.4
   ATP + D-Fructose => ADP + D-Fructose 6-phosphate + H+  (cytosol)
   KEGG R00867; MetaNetX MNXR100614

6. ADP:D-fructose-6-phosphate 1-phosphotransferase
   ADP + D-Fructose 6-phosphate <=> AMP + D-Fructose 1,6-bisphosphate + H+  (cytosol)
   Genes: WP_000621656.1 or ECIAI1_RS19640 or WP_001300603.1

7. mannitol-1-phosphate 5-dehydrogenase, EC 1.1.1.17
   D-Mannitol 1-phosphate + NAD+ <=> D-Fructose 6-phosphate + H+ + NADH  (cytosol)
   Genes: (WP_071525581.1 or ECIAI1_RS18820 or WP_000645424.1 or WP_071524575.1) or (WP_071525581.1 or ECIAI1_RS18820 or WP_000645424.1 or WP_071524575.1)
   MetaNetX MNXR83262

8. Mannose-6-Phosphate Isomerase, EC 5.3.1.8
   D-Mannose 6-phosphate <=> D-Fructose 6-phosphate  (cytosol)
   Genes: ECIAI1_RS23345 or WP_001170701.1 or ECIAI1_RS10735 or ECIAI1_RS08440 or ECIAI1_RS10635
   KEGG R01819; MetaNetX MNXR101382

9. sorbitol-6-phosphate dehydrogenase, EC 1.1.1.140
   NAD+ + D-Sorbitol 6-phosphate <=> D-Fructose 6-phosphate + H+ + NADH  (cytosol)
   Genes: ECIAI1_RS14020 or ECIAI1_RS14020
   MetaNetX MNXR84172

10. Ketohexokinase, EC 2.7.1.3
   ATP + D-Fructose => ADP + D-Fructose 1-phosphate + H+  (cytosol)
   Genes: ECIAI1_RS20855
   Rhea 18148; KEGG R00866; MetaNetX MNXR100936

11. D-Fructose 1-Phosphate D-Glyceraldehyde-3-Phosphate-Lyase, EC 4.1.2.13
   D-Fructose 1-phosphate <=> Dihydroxyacetone phosphate + D-Glyceraldehyde  (cytosol)
   Genes: ECIAI1_RS15240
   Rhea 30854; KEGG R02568; MetaNetX MNXR99460

12. L-fuculose 1-phosphate aldolase, EC 4.1.2.17
   L-Fuculose 1-phosphate <=> Dihydroxyacetone phosphate + (S)-lactaldehyde  (cytosol)
   Genes: ECIAI1_RS14545 or ECIAI1_RS16380
   MetaNetX MNXR82812

13. Rhamnulose-1-phosphate aldolase, EC 4.1.2.19
   L-Rhamnulose 1-phosphate <=> Dihydroxyacetone phosphate + (S)-lactaldehyde  (cytosol)
   Genes: ECIAI1_RS20440 or WP_001179764.1
   MetaNetX MNXR84117

14. Triokinase, EC 2.7.1.28
   ATP + D-Glyceraldehyde => ADP + Glyceraldehyde 3-phosphate + H+  (cytosol)
   Genes: WP_001299416.1 or WP_000706355.1 or ECIAI1_RS02575
   KEGG R01059; MetaNetX MNXR104940

15. alpha-D-mannosyl-3-phosphoglycerate phosphohydrolase
   2-(alpha-D-Mannosyl)-3-phosphoglycerate + H2O <=> H+ + 2(alpha-D-Mannosyl)-D-glycerate + phosphate  (cytosol)
   Genes: WP_000213425.1

16. ATP:erythritol 4-phosphotransferase
   ATP + Erythritol <=> ADP + D-Erythritol 4-phosphate  (cytosol)
   Genes: WP_000136778.1 or ECIAI1_RS20570

17. Fructose-2, 6-Bisphosphate 2-Phosphatase, EC 3.1.3.46
   beta-D-fructofuranose 2,6-bisphosphate(4-) + H2O => D-Fructose 6-phosphate + phosphate  (cytosol)
   Genes: ECIAI1_RS02410
   KEGG R02731; MetaNetX MNXR99466

18. L-fucose isomerase, EC 5.3.1.25
   L-fucose <=> L-fuculose  (cytosol)
   Genes: WP_000724153.1 or ECIAI1_RS14555
   MetaNetX MNXR2192

19. L-fuculokinase, EC 2.7.1.51
   ATP + L-fuculose => ADP + L-Fuculose 1-phosphate + H+  (cytosol)
   Genes: WP_000808388.1 or ECIAI1_RS14560
   MetaNetX MNXR2193

20. Fucokinase, EC 2.7.1.52
   ATP + L-fucose => ADP + L-Fucose 1-phosphate + H+  (cytosol)
   Genes: ECIAI1_RS11340 or WP_000091263.1
   MetaNetX MNXR99595

21. Hexokinase (D-Mannose:ATP), EC 2.7.1.1, 2.7.1.7
   ATP + D-Mannose => ADP + H+ + D-Mannose 6-phosphate  (cytosol)
   Rhea 11031; KEGG R01326; MetaNetX MNXR95795

22. Phosphomannomutase, EC 5.4.2.8
   D-Mannose 1-phosphate <=> D-Mannose 6-phosphate  (cytosol)
   Genes: ECIAI1_RS10730 or ECIAI1_RS10630
   Rhea 11143; KEGG R01818; MetaNetX MNXR101729

23. Mannose-1-Phosphate Guanylyltransferase (GDP), EC 2.7.7.22
   GDP + H+ + D-Mannose 1-phosphate => GDP-alpha-D-mannose(2-) + phosphate  (cytosol)
   Genes: (ECIAI1_RS10635 or ECIAI1_RS10735) or (ECIAI1_RS10735 or ECIAI1_RS10635)
   Rhea 12908; KEGG R00883; MetaNetX MNXR101376

24. GDP-D-Mannose Dehydratase, EC 4.2.1.47
   GDP-alpha-D-mannose(2-) => GDP-4-dehydro-6-deoxy-alpha-D-mannose(2-) + H2O  (cytosol)
   Genes: ECIAI1_RS10755 or WP_000048190.1
   Rhea 23823; KEGG R00888; MetaNetX MNXR100377

25. GDP-L-Fucose Synthase, EC 1.1.1.271
   GDP-4-dehydro-6-deoxy-alpha-D-mannose(2-) + H+ + NADPH => GDP-L-fucose(2-) + NADP+  (cytosol)
   Genes: ECIAI1_RS10750
   Rhea 18888; KEGG R05692; MetaNetX MNXR100108

26. Alpha-galactosidase (EC 3.2.1.22)
   H2O + mannotriose (beta-1,4) <=> D-Galactose + Melibiose  (cytosol)
   Genes: ECIAI1_RS21620
   MetaNetX MNXR79744

27. mannitol 1 phosphatase
   H2O + D-Mannitol 1-phosphate => D-Mannitol + phosphate  (cytosol)
   Genes: ECIAI1_RS05220
   MetaNetX MNXR33003

28. L-rhamnose isomerase, EC 5.3.1.14
   L-Rhamnose <=> L-Rhamnulose  (cytosol)
   Genes: (ECIAI1_RS20445 or WP_001325794.1) or (WP_001325794.1 or ECIAI1_RS20445)
   MetaNetX MNXR4630

29. rhamnulokinase, EC 2.7.1.5
   ATP + L-Rhamnulose => ADP + H+ + L-Rhamnulose 1-phosphate  (cytosol)
   Genes: ECIAI1_RS20450 or WP_000144118.1
   MetaNetX MNXR4631

30. salicylaldehyde:NAD+ oxidoreductase
   H2O + NAD+ + Salicylaldehyde <=> 2 H+ + NADH + Salicylic acid, o-Hydroxybenzoic acid  (cytosol)
   Genes: ECIAI1_RS17890 or WP_000799956.1 or WP_001289165.1

31. Xylitol:NADP+ oxidoreductase, EC 1.1.1.179
   NADP+ + xylitol <=> H+ + NADPH + aldehydo-D-xylose  (cytosol)
   Genes: WP_001058807.1

Genes: WP_000621656.1, ECIAI1_RS19640, WP_001300603.1, WP_001058807.1, WP_000213425.1, WP_000136778.1, ECIAI1_RS20570, ECIAI1_RS15240, ECIAI1_RS02410, WP_000724153.1, ECIAI1_RS14555, WP_000808388.1, ECIAI1_RS14560, ECIAI1_RS14545, ECIAI1_RS16380, ECIAI1_RS11340, WP_000091263.1, ECIAI1_RS10750, ECIAI1_RS10755, WP_000048190.1, ECIAI1_RS20855, WP_071525581.1, ECIAI1_RS18820, WP_000645424.1, WP_071524575.1, ECIAI1_RS10635, ECIAI1_RS10735, ECIAI1_RS23345, WP_001170701.1, ECIAI1_RS08440, ECIAI1_RS21620, ECIAI1_RS05220, ECIAI1_RS10730, ECIAI1_RS10630, ECIAI1_RS20445, WP_001325794.1, ECIAI1_RS20450, WP_000144118.1, ECIAI1_RS20440, WP_001179764.1, ECIAI1_RS14020, ECIAI1_RS17890, WP_000799956.1, WP_001289165.1, WP_001299416.1, WP_000706355.1, ECIAI1_RS02575, ECIAI1_RS18635, WP_001149592.1, ECIAI1_RS21140, WP_000790009.1